Tryptophan metabolism in Rhizobium leguminosarum bv. trifolii (strain WSM2304)
Subsystem of Path2Models BMID000000140378, a genome-scale metabolic model of Rhizobium leguminosarum bv. trifolii (strain WSM2304). It holds 19 reactions and 50 genes.
The model assigns no subsystems; reactions are grouped by the KEGG pathway of their KEGG reaction, so a group may be only a fragment of its pathway. Arrows are two-way because the pipeline did not curate directions.

reaction | equation | compartment | EC | gene rule | PMID
MNXR1863_i: (S)-3-Hydroxybutanoyl-CoA hydro-lyase | H2O + crotonoyl-CoA(4-) <=> (S)-3-hydroxybutanoyl-CoA(4-) | intracellular | 4.2.1.-, 4.2.1.116, 4.2.1.17, 4.2.1.55 | Rleg2_0216 or Rleg2_4369 or MetaCyc_GJB3_6149_MONOMER or MetaCyc_GJB3_6151_MONOMER or MetaCyc_GJB3_6196_MONOMER or MetaCyc_GJB3_6390_MONOMER or MetaCyc_GJB3_6403_MONOMER or MetaCyc_GJB3_563_MONOMER or MetaCyc_GJB3_1250_MONOMER or MetaCyc_GJB3_1395_MONOMER or MetaCyc_GJB3_4435_MONOMER | -
MNXR2899_i: (S)-3-Hydroxybutanoyl-CoA:NAD+ oxidoreductase | H(+) + NADH(2-) + acetoacetyl-CoA(4-) <=> (S)-3-hydroxybutanoyl-CoA(4-) + NAD(+) | intracellular | 1.1.1.157, 1.1.1.211, 1.1.1.35 | Rleg2_0216 or Rleg2_3563 | -
MNXR103_i: 2-oxoadipate dehydrogenase complex | CoA + 2-oxoadipate(2-) + NAD(+) <=> NADH(2-) + CO(2) + glutaryl-CoA(5-) | intracellular | 1.2.1.52, 1.2.4.2, 1.8.1.4, 2.3.1.61 | Rleg2_3681 | -
MNXR58248_i: Glutaryl-CoA:(acceptor) 2,3-oxidoreductase (decarboxylating) | CO(2) + crotonoyl-CoA(4-) + a reduced electron-transfer flavoprotein <=> Electron-transferring flavoprotein + glutaryl-CoA(5-) | intracellular | 1.3.8.6, 1.3.99.7 | Rleg2_5829 | -
MNXR7538_i: L-tryptophan:oxygen 2-oxidoreductase (decarboxylating) | dioxygen + L-tryptophan zwitterion <=> CO(2) + H2O + indole-3-acetamide | intracellular | 1.13.12.3 | - | -
MNXR15529_i: Indole-3-acetamide hydro-lyase | indole-3-acetamide <=> indole-3-acetonitrile + H2O | intracellular | 4.2.1.84 | Rleg2_2525 or Rleg2_2526 or Rleg2_4710 or Rleg2_4711 or MetaCyc_GJB3_4776_MONOMER or MetaCyc_GJB3_4778_MONOMER or MetaCyc_GJB3_2559_MONOMER or MetaCyc_GJB3_2560_MONOMER or MetaCyc_GJB3_4777_MONOMER | -
MNXR3912_i: 3-Indoleacetonitrile aminohydrolase | H(+) + indole-3-acetonitrile + 2 H2O <=> H(+) + NH4(+) + indole-3-acetate | intracellular | 3.5.5.1 | MetaCyc_GJB3_5761_MONOMER or MetaCyc_GJB3_5076_MONOMER or MetaCyc_GJB3_2137_MONOMER or MetaCyc_GJB3_3582_MONOMER | -
MNXR654_i: Indole-3-acetaldehyde:NAD+ oxidoreductase | H2O + indole-3-acetaldehyde + NAD(+) <=> 2 H(+) + NADH(2-) + indole-3-acetate | intracellular | 1.2.1.3 | Rleg2_2910 or Rleg2_3506 or Rleg2_3784 or Rleg2_4997 or Rleg2_5299 or Rleg2_5505 or Rleg2_5587 | -
MNXR55042_i: Indole-3-acetamide amidohydrolase | H2O + indole-3-acetamide <=> NH4(+) + indole-3-acetate | intracellular | 3.5.1.4 | Rleg2_6359 or MetaCyc_GJB3_5766_MONOMER or MetaCyc_GJB3_6427_MONOMER or MetaCyc_GJB3_6351_MONOMER or MetaCyc_GJB3_6412_MONOMER | -
MNXR280_i: 5-Hydroxykynurenamine:oxygen oxidoreductase(deaminating)(flavin-containing) | H2O + 5-hydroxykynurenamine + dioxygen <=> NH4(+) + H2O + hydrogen peroxide + quinoline-4,6-diol | intracellular | 1.4.3.4 | Rleg2_5659 | -
MNXR5136_i: L-tryptophan indole-lyase (deaminating; pyruvate-forming) | H2O + L-tryptophan zwitterion <=> NH4(+) + pyruvate + indole | intracellular | 4.1.99.1 | Rleg2_4875 or MetaCyc_GJB3_4942_MONOMER | -
MNXR54910_i: 3-Hydroxykynurenamine:oxygen oxidoreductase(deaminating)(flavin-containing) | dioxygen + 3-Hydroxykynurenamine <=> NH4(+) + hydrogen peroxide + quinoline-4,8-diol | intracellular | 1.4.3.4 | Rleg2_5659 | -
MNXR276_i: 5-Hydroxytryptamine:oxygen oxidoreductase(deaminating)(flavin-containing) | H(+) + H2O + serotonin + dioxygen <=> H(+) + (5-hydroxyindol-3-yl)acetaldehyde + NH4(+) + hydrogen peroxide | intracellular | 1.4.3.21, 1.4.3.22, 1.4.3.4 | Rleg2_5659 | -
MNXR275_i: 5-Hydroxyindoleacetaldehyde:NAD+ oxidoreductase | 2 H(+) + NADH(2-) + (5-hydroxyindol-3-yl)acetate <=> (5-hydroxyindol-3-yl)acetaldehyde + H2O + NAD(+) | intracellular | 1.2.1.3 | Rleg2_2910 or Rleg2_3506 or Rleg2_3784 or Rleg2_4997 or Rleg2_5299 or Rleg2_5505 or Rleg2_5587 | -
MNXR274_i: 5-hydroxyindoleacetaldehyde:oxygen oxidoreductase | H(+) + (5-hydroxyindol-3-yl)acetate + hydrogen peroxide <=> (5-hydroxyindol-3-yl)acetaldehyde + H2O + dioxygen | intracellular | 1.2.3.1 | Rleg2_2910 or Rleg2_3506 or Rleg2_3784 or Rleg2_4997 or Rleg2_5299 or Rleg2_5505 or Rleg2_5587 | -
MNXR46091_i: R02670 | 2 H(+) + 2 hydrogen peroxide + 2 superoxide + Cinnavalininate <=> 2 3-hydroxyanthranilate + 4 dioxygen | intracellular | 1.11.1.21, 1.11.1.6 | Rleg2_1465 or Rleg2_4680 | -
MNXR5148_i: Tryptamine:oxygen oxidoreductase(deaminating) | H(+) + H2O + dioxygen + tryptaminium <=> H(+) + NH4(+) + hydrogen peroxide + indole-3-acetaldehyde | intracellular | 1.4.3.21, 1.4.3.22, 1.4.3.4 | Rleg2_5659 | -
MNXR341_i: Acetyl-CoA:acetyl-CoA C-acetyltransferase | CoA + acetoacetyl-CoA(4-) <=> 2 acetyl-CoA(4-) | intracellular | 2.3.1.16, 2.3.1.9 | Rleg2_0214 or Rleg2_3822 or Rleg2_4383 or Rleg2_4676 or Rleg2_5883 or Rleg2_6077 | -
MNXR4558_i: R04293 | H2O + quinolinate(2-) <=> cis,cis-2-amino-3-(3-oxoprop-1-enyl)but-2-enedioate | intracellular | - | - | -

Genes: Rleg2_0216, Rleg2_3563, Rleg2_4369, MetaCyc_GJB3_6149_MONOMER, MetaCyc_GJB3_6151_MONOMER, MetaCyc_GJB3_6196_MONOMER, MetaCyc_GJB3_6390_MONOMER, MetaCyc_GJB3_6403_MONOMER, MetaCyc_GJB3_563_MONOMER, MetaCyc_GJB3_1250_MONOMER, MetaCyc_GJB3_1395_MONOMER, MetaCyc_GJB3_4435_MONOMER, Rleg2_0214, Rleg2_3822, Rleg2_4383, Rleg2_4676, Rleg2_5883, Rleg2_6077, Rleg2_5829, Rleg2_1465, Rleg2_4680, Rleg2_5659, Rleg2_3681, Rleg2_4875, MetaCyc_GJB3_4942_MONOMER, Rleg2_2910, Rleg2_3506, Rleg2_3784, Rleg2_4997, Rleg2_5299, Rleg2_5505, Rleg2_5587, Rleg2_2525, Rleg2_2526, Rleg2_4710, Rleg2_4711, MetaCyc_GJB3_4776_MONOMER, MetaCyc_GJB3_4778_MONOMER, MetaCyc_GJB3_2559_MONOMER, MetaCyc_GJB3_2560_MONOMER, MetaCyc_GJB3_4777_MONOMER, Rleg2_6359, MetaCyc_GJB3_5766_MONOMER, MetaCyc_GJB3_6427_MONOMER, MetaCyc_GJB3_6351_MONOMER, MetaCyc_GJB3_6412_MONOMER, MetaCyc_GJB3_5761_MONOMER, MetaCyc_GJB3_5076_MONOMER, MetaCyc_GJB3_2137_MONOMER, MetaCyc_GJB3_3582_MONOMER